Glycine, serine and threonine metabolism in Helicobacter pylori BM012A
Subsystem of 1407462.3 (emmamglass/Bacterial_Pathogens_GENRE_Database), a genome-scale metabolic model of Helicobacter pylori BM012A. It holds 17 reactions and 16 genes.
The model file names no subsystems; reactions are grouped by the subsystem or pathway that their identifiers have in BiGG, VMH, KEGG or MetaCyc, so a group may be only a fragment of its pathway.
Gene identifiers with a prefix, such as heb:U063_1126, appear to be sequence matches in KEGG and can belong to other species.

1. Homoserine Dehydrogenase, EC 1.1.1.3
   L-Homoserine + NAD <=> L-Aspartate4-semialdehyde + NADH + H+  (cytosol)
   Genes: heb:U063_1126

2. Homoserine Dehydrogenase, EC 1.1.1.3
   NADP + L-Homoserine <=> NADPH + H+ + L-Aspartate4-semialdehyde  (cytosol)
   Genes: heb:U063_1126

3. Aspartate-Semialdehyde Dehydrogenase, EC 1.2.1.11
   4-Phospho-L-aspartate + NADPH + H+ <=> NADP + Phosphate + L-Aspartate4-semialdehyde  (cytosol)
   Genes: heb:U063_0162 or kci:CKCE_0405

4. ATP:L-homoserine O-phosphotransferase, EC 2.7.1.39
   ATP + L-Homoserine => ADP + H+ + O-Phospho-L-homoserine  (cytosol)
   Genes: hph:HPLT_02050

5. O-Phospho-L-homoserine phospho-lyase (adding water), EC 4.2.3.1, 4.2.99.2
   O-Phospho-L-homoserine + H2O => L-Threonine + Phosphate  (cytosol)
   Genes: heb:U063_0441

6. Glycine Transaminase, EC 2.6.1.4, 2.6.1.44
   L-Glutamate + Glyoxalate <=> 2-Oxoglutarate + Glycine  (cytosol)
   Genes: psyc:DABAL43B_1131

7. 5,10-Methylenetetrahydrofolate:glycine hydroxymethyltransferase, EC 2.1.2.1
   L-Serine + Tetrahydrofolate <=> H2O + Glycine + 5-10-Methylenetetrahydrofolate  (cytosol)
   Genes: heb:U063_0525

8. Serine--Glyoxylate Aminotransferase, EC 2.6.1.45
   Glyoxalate + L-Serine <=> Hydroxypyruvate + Glycine  (cytosol)
   Genes: psyc:DABAL43B_1131

9. Serine--Pyruvate Aminotransferase, EC 2.6.1.51
   Pyruvate + L-Serine <=> L-Alanine + Hydroxypyruvate  (cytosol)
   Genes: psyc:DABAL43B_1131

10. D-Glycerate Dehydrogenase, EC 1.1.1.26, 1.1.1.29, 1.1.1.81
   Glycerate + NAD <=> NADH + H+ + Hydroxypyruvate  (cytosol)
   Genes: heb:U063_0439

11. Creatine amidinohydrolase, EC 3.5.3.3
   Creatine + H2O => Sarcosine + Urea  (cytosol)
   Genes: mamo:A6B35_32655

12. L-O-Phosphoserine phosphohydrolase, EC 3.1.3.3
   phosphoserine + H2O => Phosphate + L-Serine  (cytosol)
   Genes: heb:U063_0956

13. Tryptophan Synthase, EC 4.2.1.20
   L-Serine + Indoleglycerol phosphate <=> H2O + L-Tryptophan + Glyceraldehyde3-phosphate  (cytosol)
   Genes: heb:U063_0328 or heb:U063_0329

14. L-Serine Ammonia-Lyase, EC 4.2.1.13, 4.3.1.17, 4.3.1.19
   L-Serine => NH3 + Pyruvate  (cytosol)
   Genes: heb:U063_0471

15. Cdp-Diacylglycerol:L-Serine 3-Phosphatidyltransferase, EC 2.7.8.8
   L-Serine + CDP-diacylglycerol <=> CMP + H+ + ps_BS  (cytosol)
   Genes: heb:U063_1276

16. Aspartate Kinase, EC 2.7.2.4
   ATP + L-Aspartate <=> ADP + 4-Phospho-L-aspartate  (cytosol)
   Genes: heb:U063_0118

17. Phosphoglycerate Dehydrogenase, EC 1.1.1.95
   NAD + 3-Phosphoglycerate <=> 3-Phosphonooxypyruvate + NADH + H+  (cytosol)
   Genes: heb:U063_1369